Nucleotide metabolism - Hydrogenophaga sp. ANAO-22
KEGG pathway hyda01232
Organism: Hydrogenophaga sp. ANAO-22 (Prokaryotes > Bacteria > Betaproteobacteria > Hydrogenophaga)
Projected from a reference pathway through KEGG orthologs, so not all of it need apply to this organism.
Class: Pathway map

Deoxyribonucleotide biosynthesis, ADP/GDP/CDP/UDP => dATP/dGTP/dCTP/dUTP (module M00053, complete in this genome)
Step 1: ADP => dADP. dADP + Thioredoxin disulfide + H2O <=> Thioredoxin + ADP (R02017, EC 1.17.4.1). Catalysed by ribonucleoside-diphosphate reductase alpha chain: ABSY19_05685, ABSY19_18860; ribonucleoside-diphosphate reductase beta chain: ABSY19_18855.
Step 2: dADP <=> dATP. ATP + dADP <=> ADP + dATP (R01137, EC 2.7.4.6). Catalysed by nucleoside-diphosphate kinase: ndk (ABSY19_01470).
Step 3: New starting compound: GDP => dGDP. dGDP + Thioredoxin disulfide + H2O <=> GDP + Thioredoxin (R02019, EC 1.17.4.1). Catalysed by ribonucleoside-diphosphate reductase alpha chain: ABSY19_05685, ABSY19_18860; ribonucleoside-diphosphate reductase beta chain: ABSY19_18855.
Step 4: dGDP <=> dGTP. ATP + dGDP <=> ADP + dGTP (R01857, EC 2.7.4.6). Catalysed by nucleoside-diphosphate kinase: ndk.
Step 5: New starting compound: CDP => dCDP. dCDP + Thioredoxin disulfide + H2O <=> Thioredoxin + CDP (R02024, EC 1.17.4.1). Catalysed by ribonucleoside-diphosphate reductase alpha chain: ABSY19_05685, ABSY19_18860; ribonucleoside-diphosphate reductase beta chain: ABSY19_18855.
Step 6: dCDP <=> dCTP. ATP + dCDP <=> ADP + dCTP (R02326, EC 2.7.4.6). Catalysed by nucleoside-diphosphate kinase: ndk.
Step 7: New starting compound: UDP <=> dUDP. dUDP + Thioredoxin disulfide + H2O <=> Thioredoxin + UDP (R02018, EC 1.17.4.1). Catalysed by ribonucleoside-diphosphate reductase alpha chain: ABSY19_05685, ABSY19_18860; ribonucleoside-diphosphate reductase beta chain: ABSY19_18855.
Step 8: dUDP <=> dUTP. ATP + dUDP <=> ADP + dUTP (R02331, EC 2.7.4.6). Catalysed by nucleoside-diphosphate kinase: ndk.

Pyrimidine deoxyribonucleotide biosynthesis, UDP => dTTP (module M00938, complete in this genome)
Step 1: UDP <=> dUDP. Reaction R02018 (ABSY19_05685, ABSY19_18860, ABSY19_18855), as in step 7 of module M00053.
Step 2: dUDP <=> dUTP. Reaction R02331 (ndk), as in step 8 of module M00053.
Step 3: dUTP => dUMP. dUTP + H2O <=> dUMP + Diphosphate (R02100, EC 3.6.1.23). Catalysed by dUTP diphosphatase: dut (ABSY19_04765).
Step 4: dUMP => dTMP. dUMP + 5,10-Methylenetetrahydrofolate <=> Dihydrofolate + dTMP (R02101, EC 2.1.1.45). Catalysed by thymidylate synthase: ABSY19_03395.
Step 5: dTMP => dTDP. ATP + dTMP <=> ADP + dTDP (R02094, EC 2.7.4.9). Catalysed by dTMP kinase: tmk (ABSY19_28300).
Step 6: dTDP <=> dTTP. ATP + dTDP <=> ADP + dTTP (R02093, EC 2.7.4.6). Catalysed by nucleoside-diphosphate kinase: ndk.

Guanine ribonucleotide biosynthesis, IMP => GDP,GTP (module M00050, complete in this genome)
Step 1: IMP => Xanthosine 5'-phosphate. IMP + NAD+ + H2O <=> Xanthosine 5'-phosphate + NADH + H+ (R01130, EC 1.1.1.205). Catalysed by IMP dehydrogenase: guaB (ABSY19_27445).
Step 2: Xanthosine 5'-phosphate => GMP. ATP + Xanthosine 5'-phosphate + Ammonia <=> AMP + Diphosphate + GMP (R01230, EC 6.3.5.2). Catalysed by GMP synthase (glutamine-hydrolysing): guaA (ABSY19_27450). Alternatively: ATP + Xanthosine 5'-phosphate + L-Glutamine + H2O <=> AMP + Diphosphate + GMP + L-Glutamate (R01231, EC 6.3.5.2). Catalysed by GMP synthase (glutamine-hydrolysing): guaA.
Step 3: GMP <=> GDP. ATP + GMP <=> ADP + GDP (R00332, EC 2.7.4.8). Catalysed by guanylate kinase: gmk (ABSY19_21665).
Step 4: GDP <=> GTP. ATP + GDP <=> ADP + GTP (R00330, EC 2.7.4.6). Catalysed by nucleoside-diphosphate kinase: ndk.

Pyrimidine ribonucleotide biosynthesis, UMP => UDP/UTP,CDP/CTP (module M00052, complete in this genome)
Step 1: UMP <=> UDP. ATP + UMP <=> ADP + UDP (R00158, EC 2.7.4.22). Catalysed by uridylate kinase: pyrH (ABSY19_01685).
Step 2: UDP <=> UTP. ATP + UDP <=> ADP + UTP (R00156, EC 2.7.4.6). Catalysed by nucleoside-diphosphate kinase: ndk.
Step 3: UTP => CTP. ATP + UTP + Ammonia <=> ADP + Orthophosphate + CTP (R00571, EC 6.3.4.2). Catalysed by CTP synthase: ABSY19_04055. Alternatively: ATP + UTP + L-Glutamine + H2O <=> ADP + Orthophosphate + CTP + L-Glutamate (R00573, EC 6.3.4.2). Catalysed by CTP synthase: ABSY19_04055.
Step 4: CTP <=> CDP. ATP + CDP <=> ADP + CTP (R00570, EC 2.7.4.6). Catalysed by nucleoside-diphosphate kinase: ndk.

Adenine ribonucleotide degradation, AMP => Urate (module M00958, complete in this genome)
Step 1: AMP => IMP. Reaction R00181. No gene is listed for this step.
Step 2: IMP => Inosine. IMP + H2O <=> Inosine + Orthophosphate (R01126, EC 3.1.3.5). Catalysed by 5'-nucleotidase: ABSY19_09260; 5'/3'-nucleotidase: surE (ABSY19_25045).
Step 3: From the substrate of step 1: AMP => Adenosine. AMP + H2O <=> Adenosine + Orthophosphate (R00183, EC 3.1.3.5). Catalysed by 5'-nucleotidase: ABSY19_09260; 5'/3'-nucleotidase: surE.
Step 4: Adenosine => Inosine. Adenosine + H2O <=> Inosine + Ammonia (R01560, EC 3.5.4.4). Catalysed by purine-nucleoside/S-methyl-5'-thioadenosine phosphorylase / adenosine deaminase: pgeF (ABSY19_01100).
Step 5: Inosine <=> Hypoxanthine. Inosine + Orthophosphate <=> Hypoxanthine + alpha-D-Ribose 1-phosphate (R01863, EC 2.4.2.1). Catalysed by purine-nucleoside/S-methyl-5'-thioadenosine phosphorylase / adenosine deaminase: pgeF; purine/pyrimidine-nucleoside phosphorylase: ABSY19_06360.
Step 6: Hypoxanthine => Xanthine. Hypoxanthine + NAD+ + H2O <=> Xanthine + NADH + H+ (R01768, EC 1.17.1.4). Catalysed by xanthine dehydrogenase small subunit: xdhA (ABSY19_06840); xanthine dehydrogenase large subunit: xdhB (ABSY19_06845).
Step 7: Xanthine => Urate. Xanthine + NAD+ + H2O <=> Urate + NADH + H+ (R02103, EC 1.17.1.4). Catalysed by xanthine dehydrogenase small subunit: xdhA; xanthine dehydrogenase large subunit: xdhB.

Adenine ribonucleotide biosynthesis, IMP => ADP,ATP (module M00049, complete in this genome)
Step 1: IMP => N6-(1,2-Dicarboxyethyl)-AMP. GTP + IMP + L-Aspartate <=> GDP + Orthophosphate + N6-(1,2-Dicarboxyethyl)-AMP (R01135, EC 6.3.4.4). Catalysed by adenylosuccinate synthase: ABSY19_01395.
Step 2: N6-(1,2-Dicarboxyethyl)-AMP => AMP. N6-(1,2-Dicarboxyethyl)-AMP <=> Fumarate + AMP (R01083, EC 4.3.2.2). Catalysed by adenylosuccinate lyase: purB (ABSY19_15345).
Step 3: AMP <=> ADP. ATP + AMP <=> 2 ADP (R00127, EC 2.7.4.3). Catalysed by adenylate kinase: adk (ABSY19_27735).
Step 4: ADP <=> ATP. ATP + NDP <=> ADP + Nucleoside triphosphate (R00331, EC 2.7.4.6). Catalysed by nucleoside-diphosphate kinase: ndk.

Guanine ribonucleotide degradation, GMP => Urate (module M00959, complete in this genome)
Step 1: GMP => Guanosine. GMP + H2O <=> Guanosine + Orthophosphate (R01227, EC 3.1.3.5). Catalysed by 5'-nucleotidase: ABSY19_09260; 5'/3'-nucleotidase: surE.
Step 2: Guanosine <=> Guanine. Guanosine + Orthophosphate <=> Guanine + alpha-D-Ribose 1-phosphate (R02147, EC 2.4.2.1). Catalysed by purine-nucleoside/S-methyl-5'-thioadenosine phosphorylase / adenosine deaminase: pgeF; purine/pyrimidine-nucleoside phosphorylase: ABSY19_06360.
Step 3: Guanine => Xanthine. Guanine + H2O <=> Xanthine + Ammonia (R01676, EC 3.5.4.3). Catalysed by guanine deaminase: guaD (ABSY19_06795), ABSY19_10360.
Step 4: Xanthine => Urate. Reaction R02103 (xdhA, xdhB), as in step 7 of module M00958.

Further reactions
* AMP => Adenine. AMP + H2O <=> Adenine + D-Ribose 5-phosphate (R00182, EC 3.2.2.4). Catalysed by AMP nucleosidase: ABSY19_17670.
* Adenine <=> AMP. AMP + Diphosphate <=> Adenine + 5-Phospho-alpha-D-ribose 1-diphosphate (R00190, EC 2.4.2.7). Catalysed by adenine phosphoribosyltransferase: ABSY19_14955.
* Adenine => Hypoxanthine. Adenine + H2O <=> Hypoxanthine + Ammonia (R01244, EC 3.5.4.2). Catalysed by adenine deaminase: ABSY19_06805.
* GMP => IMP. IMP + Ammonia + NADP+ <=> GMP + NADPH + H+ (R01134, EC 1.7.1.7). Catalysed by GMP reductase: ABSY19_04905.
* dGTP => Deoxyguanosine. dGTP + H2O <=> Deoxyguanosine + Triphosphate (R01856, EC 3.1.5.1). Catalysed by dGTPase: ABSY19_08785.
* dGMP => Deoxyguanosine. dGMP + H2O <=> Deoxyguanosine + Orthophosphate (R01968, EC 3.1.3.5). Catalysed by 5'-nucleotidase: ABSY19_09260; 5'/3'-nucleotidase: surE.
* dGMP <=> dGDP. ATP + dGMP <=> ADP + dGDP (R02090, EC 2.7.4.8). Catalysed by guanylate kinase: gmk.
* Cytosine => Uracil. Cytosine + H2O <=> Uracil + Ammonia (R00974, EC 3.5.4.1). Catalysed by cytosine/creatinine deaminase: ABSY19_01865, ABSY19_17300; cytosine/creatinine deaminase: ABSY19_25725.
* Uracil => UMP. UMP + Diphosphate <=> Uracil + 5-Phospho-alpha-D-ribose 1-diphosphate (R00966, EC 2.4.2.9). Catalysed by uracil phosphoribosyltransferase: upp (ABSY19_08040); pyrimidine operon attenuation protein / uracil phosphoribosyltransferase: pyrR (ABSY19_19185).
* UMP => Uridine. UMP + H2O <=> Uridine + Orthophosphate (R00963, EC 3.1.3.5). Catalysed by 5'-nucleotidase: ABSY19_09260; 5'/3'-nucleotidase: surE.
* Uridine <=> Uracil. Uridine + Orthophosphate <=> Uracil + alpha-D-Ribose 1-phosphate (R01876, EC 2.4.2.2). Catalysed by purine/pyrimidine-nucleoside phosphorylase: ABSY19_06360.
* CMP => Cytidine. CMP + H2O <=> Cytidine + Orthophosphate (R00511, EC 3.1.3.5). Catalysed by 5'-nucleotidase: ABSY19_09260; 5'/3'-nucleotidase: surE.
* Cytidine <=> Cytosine. Cytidine + Orthophosphate <=> Cytosine + alpha-D-Ribose 1-phosphate (R02296, EC 2.4.2.2). Catalysed by purine/pyrimidine-nucleoside phosphorylase: ABSY19_06360.
* dUMP => dUDP. ATP + dUMP <=> ADP + dUDP (R02098, EC 2.7.4.9). Catalysed by dTMP kinase: tmk.
* dUMP => Deoxyuridine. dUMP + H2O <=> Deoxyuridine + Orthophosphate (R02102, EC 3.1.3.5). Catalysed by 5'-nucleotidase: ABSY19_09260; 5'/3'-nucleotidase: surE.
* dCMP => Deoxycytidine. dCMP + H2O <=> Deoxycytidine + Orthophosphate (R01664, EC 3.1.3.5). Catalysed by 5'-nucleotidase: ABSY19_09260; 5'/3'-nucleotidase: surE.
* dCTP => dUTP. dCTP + H2O <=> dUTP + Ammonia (R02325, EC 3.5.4.13). Catalysed by dCTP deaminase: dcd (ABSY19_06770).
* dTMP => Thymidine. dTMP + H2O <=> Thymidine + Orthophosphate (R01569, EC 3.1.3.5). Catalysed by 5'-nucleotidase: ABSY19_09260; 5'/3'-nucleotidase: surE.
* Thymidine <=> Thymine. Thymidine + Orthophosphate <=> Thymine + 2-Deoxy-D-ribose 1-phosphate (R01570, EC 2.4.2.2). Catalysed by purine/pyrimidine-nucleoside phosphorylase: ABSY19_06360.
* dTTP => dTMP. dTTP + H2O <=> dTMP + Diphosphate (R11323, EC 3.6.1.-). Catalysed by nucleoside triphosphate pyrophosphatase: ABSY19_27840.
* Adenosine <=> AMP. ATP + Adenosine <=> ADP + AMP (R00185, EC 2.7.1.20). Catalysed by adenosine kinase: ABSY19_18845.
* Adenosine <=> Adenine. Adenosine + Orthophosphate <=> Adenine + alpha-D-Ribose 1-phosphate (R01561, EC 2.4.2.1). Catalysed by purine-nucleoside/S-methyl-5'-thioadenosine phosphorylase / adenosine deaminase: pgeF; purine/pyrimidine-nucleoside phosphorylase: ABSY19_06360.
* Xanthosine 5'-phosphate => Xanthosine. Xanthosine 5'-phosphate + H2O <=> Xanthosine + Orthophosphate (R02719, EC 3.1.3.5). Catalysed by 5'-nucleotidase: ABSY19_09260; 5'/3'-nucleotidase: surE.
* Xanthosine <=> Xanthine. Xanthosine + Orthophosphate <=> Xanthine + alpha-D-Ribose 1-phosphate (R02297, EC 2.4.2.1). Catalysed by purine/pyrimidine-nucleoside phosphorylase: ABSY19_06360.
* UTP => UMP. UTP + H2O <=> UMP + Diphosphate (R00662, EC 3.6.1.-). Catalysed by nucleoside triphosphate pyrophosphatase: ABSY19_27840.
* CTP => CMP. CTP + H2O <=> CMP + Diphosphate (R00515, EC 3.6.1.-). Catalysed by nucleoside triphosphate pyrophosphatase: ABSY19_27840.
* XTP => Xanthosine 5'-phosphate. XTP + H2O <=> Xanthosine 5'-phosphate + Diphosphate (R02720, EC 3.6.1.66). Catalysed by XTP/dITP diphosphohydrolase: rdgB (ABSY19_21690).
* dIDP <=> dITP. ATP + dIDP <=> ADP + dITP (R03530, EC 2.7.4.6). Catalysed by nucleoside-diphosphate kinase: ndk.
* dITP => 2'-Deoxyinosine 5'-phosphate. dITP + H2O <=> 2'-Deoxyinosine 5'-phosphate + Diphosphate (R03531, EC 3.6.1.66). Catalysed by XTP/dITP diphosphohydrolase: rdgB.
* 2'-Deoxyinosine 5'-phosphate => Deoxyinosine. 2'-Deoxyinosine 5'-phosphate + H2O <=> Deoxyinosine + Orthophosphate (R12958, EC 3.1.3.5). Catalysed by 5'-nucleotidase: ABSY19_09260; 5'/3'-nucleotidase: surE.
* IDP <=> ITP. ATP + IDP <=> ADP + ITP (R00722, EC 2.7.4.6). Catalysed by nucleoside-diphosphate kinase: ndk.
* dAMP <=> dADP. ATP + dAMP <=> ADP + dADP (R01547, EC 2.7.4.3). Catalysed by adenylate kinase: adk.
* dAMP => Deoxyadenosine. dAMP + H2O <=> Deoxyadenosine + Orthophosphate (R02088, EC 3.1.3.5). Catalysed by 5'-nucleotidase: ABSY19_09260; 5'/3'-nucleotidase: surE.

Modules complete in this genome
* Adenine ribonucleotide biosynthesis, IMP => ADP,ATP (M00049)
* Guanine ribonucleotide biosynthesis, IMP => GDP,GTP (M00050)
* Pyrimidine ribonucleotide biosynthesis, UMP => UDP/UTP,CDP/CTP (M00052)
* Deoxyribonucleotide biosynthesis, ADP/GDP/CDP/UDP => dATP/dGTP/dCTP/dUTP (M00053)
* Pyrimidine deoxyribonucleotide biosynthesis, UDP => dTTP (M00938)
* Guanine ribonucleotide degradation, GMP => Urate (M00959)
* Adenine ribonucleotide degradation, AMP => Urate (M00958)
